P2_F9 (Mvgnu/glyclact): Folate Metabolism
Organism: an organism or community that the file does not name
13 reactions and 16 genes.
The model file names no subsystems; reactions are grouped by the subsystem or pathway that their identifiers have in BiGG, VMH, KEGG or MetaCyc, so a group may be only a fragment of its pathway.

- 2-Amino-4-hydroxy-6-(erythro-1,2,3-trihydroxypropyl)dihydropteridine triphosphate + 3 H2O => Dihydroneopterin + 2 H+ + 3 Phosphate in the cytosol. Alkaline phosphatase  Dihydroneopterin (EC 3.1.3.1), encoded by MMFFGEPD_00026 or MMFFGEPD_01345. KEGG R04620; MetaNetX MNXR139295.
- Folate + Nicotinamide adenine dinucleotide phosphate - reduced + H+ => 7,8-Dihydrofolate + Nicotinamide adenine dinucleotide phosphate in the cytosol. Folate reductase (EC 1.5.1.3), encoded by MMFFGEPD_03038. Rhea 31103, 31104; KEGG R02236; MetaNetX MNXR97400.
- ATP + Formate + 5,6,7,8-Tetrahydrofolate => 10-Formyltetrahydrofolate + ADP + Phosphate in the cytosol. Formate-tetrahydrofolate ligase (EC 6.3.4.3), encoded by MMFFGEPD_05645. Rhea 20221, 20222; KEGG R00943; MetaNetX MNXR99672.
- H2O + 5,10-Methenyltetrahydrofolate <=> 10-Formyltetrahydrofolate + H+ in the cytosol. Methenyltetrahydrofolate cyclohydrolase (EC 1.5.1.15, 3.5.4.9), encoded by MMFFGEPD_00190 or MMFFGEPD_05645. Rhea 23700, 23701; KEGG R01655; MetaNetX MNXR101748.
- Glycolaldehyde + H2O + Nicotinamide adenine dinucleotide => Glycolate + 2 H+ + Nicotinamide adenine dinucleotide - reduced in the cytosol. Glycolaldehyde dehydrogenase (EC 1.2.1.21), encoded by MMFFGEPD_02989 or MMFFGEPD_04268 or MMFFGEPD_04531 or MMFFGEPD_04922. Rhea 20001, 20002; KEGG R01333; MetaNetX MNXR100060.
- Glycine + Nicotinamide adenine dinucleotide + 5,6,7,8-Tetrahydrofolate => CO2 + 5,10-Methylenetetrahydrofolate + Nicotinamide adenine dinucleotide - reduced + Ammonium in the cytosol. Glycine Cleavage System (EC 1.4.4.2, 1.8.1.4, 2.1.2.10), encoded by MMFFGEPD_00144 and MMFFGEPD_00146. Rhea 27758, 27759; KEGG R01221; MetaNetX MNXR100330.
- 5,10-Methylenetetrahydrofolate + Nicotinamide adenine dinucleotide phosphate <=> 5,10-Methenyltetrahydrofolate + Nicotinamide adenine dinucleotide phosphate - reduced in the cytosol. Methylenetetrahydrofolate dehydrogenase (NADP) (EC 1.5.1.5), encoded by MMFFGEPD_00190. Rhea 22812, 22813; KEGG R01220; MetaNetX MNXR101749.
- H2O + 5,10-Methenyltetrahydrofolate => 5-Formyltetrahydrofolate + H+ in the cytosol. Tetrahydrofolate aminomethyltransferase (EC 2.1.2.10), no gene assigned. Rhea 34767, 34768; KEGG R02300; MetaNetX MNXR99614.
- 5-Formyltetrahydrofolate + ATP => ADP + 5,10-Methenyltetrahydrofolate + Phosphate in the cytosol. 5 formethyltetrahydrofolate cyclo ligase (EC 6.3.3.2), encoded by MMFFGEPD_00105. Rhea 10488, 10489; KEGG R02301; MetaNetX MNXR99668.
- 5,10-Methylenetetrahydrofolate + Nicotinamide adenine dinucleotide => 5,10-Methenyltetrahydrofolate + Nicotinamide adenine dinucleotide - reduced in the cytosol. Methylenetetrahydrofolate dehydrogenase  NAD (EC 1.5.1.15), encoded by MMFFGEPD_00238. Rhea 22892, 22893; KEGG R01218; MetaNetX MNXR101750.
- 2 H+ + 5,10-Methylenetetrahydrofolate + Nicotinamide adenine dinucleotide phosphate - reduced => 5-Methyltetrahydrofolate + Nicotinamide adenine dinucleotide phosphate in the cytosol. 5 10 methylenetetrahydrofolatereductase  NADPH (EC 1.5.1.20), encoded by MMFFGEPD_00117. Rhea 19817, 19818; KEGG R01224; MetaNetX MNXR101752.
- 2 Amino 4 hydroxy 6 hydroxymethyl 7 8 dihydropteridine + ATP => 2 Amino 4 hydroxy 6 hydroxymethyl 7 8 dihydropteridine diphosphate + AMP + H+ in the cytosol. 2-amino-4-hydroxy-6-hydroxymethyldihydropteridine diphosphokinase, encoded by MMFFGEPD_05625. MetaNetX MNXR138523.
- 2 Amino 4 hydroxy 6 hydroxymethyl 7 8 dihydropteridine diphosphate + 4-Aminobenzoate => Dihydropteroate + Diphosphate in the cytosol. Dihydropteroate synthase (EC 2.5.1.15), encoded by MMFFGEPD_05623. MetaNetX MNXR143108.